One subsystem of AGORA 1.03 Acinetobacter haemolyticus NIPH 261, a genome-scale metabolic model of Acinetobacter haemolyticus NIPH 261: 13 reactions and 11 genes.

1. acetyl-CoA C-acyltransferase (butanoyl-CoA) (r), EC 2.3.1.16, 2.3.1.9
   Acetyl-CoA + Butanoyl-CoA <-> 3-Oxohexanoyl-CoA + CoA  (cytosol)
   Genes: (g.31235.CDS.147 or g.31235.CDS.1757 or g.31235.CDS.558) or (g.31235.CDS.482 or g.31235.CDS.147 or g.31235.CDS.558 or g.31235.CDS.1917 or g.31235.CDS.1531)

2. acetyl-CoA C-acyltransferase (hexanoyl-CoA) (r), EC 2.3.1.9
   Acetyl-CoA + Hexanoyl-CoA (n-C6:0CoA) <-> 3-Oxooctanoyl-CoA + CoA  (cytosol)
   Genes: g.31235.CDS.558 or g.31235.CDS.1757 or g.31235.CDS.147

3. acetyl-CoA C-acyltransferase (octanoyl-CoA) (r), EC 2.3.1.16, 2.3.1.9
   Acetyl-CoA + Octanoyl-CoA (n-C8:0CoA) <-> 3-Oxodecanoyl-CoA + CoA  (cytosol)
   Genes: g.31235.CDS.147 or g.31235.CDS.1757 or g.31235.CDS.558

4. acetyl-CoA C-acyltransferase (decanoyl-CoA) (r), EC 2.3.1.9
   Acetyl-CoA + Decanoyl-CoA (n-C10:0CoA) <-> 3-Oxododecanoyl-CoA + CoA  (cytosol)
   Genes: g.31235.CDS.147 or g.31235.CDS.1757 or g.31235.CDS.558

5. acetyl-CoA C-acyltransferase (dodecanoyl-CoA) (r), EC 2.3.1.16, 2.3.1.9
   Acetyl-CoA + Dodecanoyl-CoA (n-C12:0CoA) <-> 3-Oxotetradecanoyl-CoA + CoA  (cytosol)
   Genes: g.31235.CDS.1757 or g.31235.CDS.147 or g.31235.CDS.558

6. acetyl-CoA C-acyltransferase (tetradecanoyl-CoA) (r), EC 2.3.1.155, 2.3.1.16, 2.3.1.9
   Acetyl-CoA + Tetradecanoyl-CoA (n-C14:0CoA) <-> 3-oxopalmitoyl-CoA(4-) + CoA  (cytosol)
   Genes: g.31235.CDS.147 or g.31235.CDS.1757 or g.31235.CDS.558

7. Acetyl Coenzyme A Carboxylase, EC 6.4.1.2
   Acetyl-CoA + ATP + Bicarbonate -> ADP + H+ + Malonyl-CoA + phosphate  (cytosol)
   Genes: 1217986.3.peg.2849

8. Malonyl Coenzyme A-Acp Transacylase, EC 2.3.1.-, 2.3.1.0, 2.3.1.39
   acyl carrier protein + Malonyl-CoA <-> CoA + Malonyl-[acyl-carrier protein]  (cytosol)
   Genes: 1217986.3.peg.2849

9. fatty-acyl-ACP hydrolase, EC 3.1.2.21
   H2O + Octanoyl-ACP (n-C8:0ACP) -> acyl carrier protein + H+ + octanoate (n-C8:0)  (cytosol)
   Genes: g.31235.CDS.2900 or g.31235.CDS.2736

10. Acetyl Coenzyme A Acp Transacylase, EC 2.3.1.-, 2.3.1.179, 2.3.1.180
   acyl carrier protein + Acetyl-CoA <-> Acetyl-ACP + CoA  (cytosol)
   Genes: unknown gene and g.31235.CDS.2301

11. fatty-acid-CoA thioesterase (hexadecanoate), EC 3.1.2.2, 3.1.2.22
   H2O + Palmitoyl-CoA (n-C16:0CoA) -> CoA + H+ + Hexadecanoate (n-C16:0)  (cytosol)
   Genes: g.31235.CDS.1750

12. fatty-acid-CoA thioesterase (octadecanoate), EC 3.1.2.2
   H2O + Stearoyl-CoA (n-C18:0CoA) -> CoA + H+ + octadecanoate (n-C18:0)  (cytosol)
   Genes: g.31235.CDS.1750

13. fatty-acid-CoA thioesterase (octadecenoate)
   H2O + Octadecenoyl-CoA (n-C18:1CoA) -> CoA + H+ + octadecenoate (n-C18:1)  (cytosol)
   Genes: g.31235.CDS.1750

Genes: g.31235.CDS.147, g.31235.CDS.1757, g.31235.CDS.558, g.31235.CDS.482, g.31235.CDS.1917, g.31235.CDS.1531, 1217986.3.peg.2849, g.31235.CDS.2301, g.31235.CDS.2900, g.31235.CDS.2736, g.31235.CDS.1750

Subsystem: Fatty acid oxidation